glycine biosynthesis II in Anaerocolumna xylanovorans
Subsystem of 100134.0 (lanl/friendlyNets), a genome-scale metabolic model of Anaerocolumna xylanovorans. It holds 3 reactions.
The model file names no subsystems; reactions are grouped by the subsystem or pathway that their identifiers have in BiGG, VMH, KEGG or MetaCyc, so a group may be only a fragment of its pathway.

reaction | equation | compartment | EC | gene rule | PMID
rxn25042_c0: RXN-8629 | DIHYDROLIPOYL-GCVH + NAD -> PROTEIN-LIPOYLLYSINE + NADH + H+ | cytosol | 1.8.1.4 | - | -
rxn19764_c0: glycine:H-protein-lipoyllysine oxidoreductase (decarboxylating, acceptor-amino-methylating) | Glycine + H+ + PROTEIN-LIPOYLLYSINE -> CO2 + AMINOMETHYLDIHYDROLIPOYL-GCVH | cytosol | 1.4.4.2 | - | -
rxn19766_c0: [protein]-8-S-aminomethyldihydrolipoyllysine:tetrahydrofolate aminomethyltransferase (ammonia-forming) | AMINOMETHYLDIHYDROLIPOYL-GCVH + Tetrahydrofolate -> NH3 + 5-10-Methylenetetrahydrofolate + DIHYDROLIPOYL-GCVH | cytosol | 2.1.2.10 | - | -